# C5-Branched dibasic acid metabolism - Burkholderia mallei BMQ
KEGG pathway bmaq00660
Organism: Burkholderia mallei BMQ (Prokaryotes > Bacteria > Betaproteobacteria > Burkholderia)
The steps and any description are KEGG's general ones. This genome's genes are matched to them by orthology.
Class: Metabolism > Carbohydrate metabolism

Isoleucine biosynthesis, pyruvate => 2-oxobutanoate (module M00535, partly present):
Step 1: Pyruvate => (R)-2-Methylmalate. Reaction R07399. No gene is listed for this step.
Step 2: (R)-2-Methylmalate <=> 2-Methylmaleate. (R)-2-Methylmalate <=> 2-Methylmaleate + H2O (R03896, EC 4.2.1.35). Catalysed by 3-isopropylmalate/(R)-2-methylmalate dehydratase large subunit: leuC (DM76_4005); 3-isopropylmalate/(R)-2-methylmalate dehydratase small subunit: leuD (DM76_4003).
Step 3: 2-Methylmaleate <=> D-erythro-3-Methylmalate. 2-Methylmaleate + H2O <=> D-erythro-3-Methylmalate (R03898, EC 4.2.1.35). Catalysed by 3-isopropylmalate/(R)-2-methylmalate dehydratase large subunit: leuC; 3-isopropylmalate/(R)-2-methylmalate dehydratase small subunit: leuD.
Step 4: D-erythro-3-Methylmalate <=> 2-Oxobutanoate. 2-Oxobutanoate + CO2 + NADH + H+ <=> D-erythro-3-Methylmalate + NAD+ (R00994, EC 1.1.1.85). Catalysed by 3-isopropylmalate dehydrogenase: leuB (DM76_4002).

Further reactions:
- Pyruvate => (S)-2-Acetolactate. (S)-2-Acetolactate + CO2 <=> 2 Pyruvate (R00226, EC 2.2.1.6). Catalysed by acetolactate synthase I/II/III large subunit: DM76_1097, ilvB (DM76_2574), DM76_4892, DM76_4202; acetolactate synthase I/III small subunit: ilvN (DM76_2575).
- Itaconate <=> Itaconyl-CoA. ATP + Itaconate + CoA <=> ADP + Orthophosphate + Itaconyl-CoA (R02404, EC 6.2.1.5). Catalysed by succinyl-CoA synthetase alpha subunit: sucD (DM76_1646); succinyl-CoA synthetase beta subunit: sucC (DM76_1647).
- Itaconyl-CoA <=> Itaconate. Succinyl-CoA + Itaconate <=> Succinate + Itaconyl-CoA (R02407, EC 2.8.3.-). Catalysed by itaconate CoA-transferase: DM76_3929.
- (3S)-Citramalyl-CoA <=> Pyruvate. (3S)-Citramalyl-CoA <=> Acetyl-CoA + Pyruvate (R00237, EC 4.1.3.25). Catalysed by (S)-citramalyl-CoA lyase: DM76_3931.
- (3S)-Citramalyl-CoA <=> Itaconyl-CoA. (3S)-Citramalyl-CoA <=> Itaconyl-CoA + H2O (R02491, EC 4.2.1.56). Catalysed by itaconyl-CoA hydratase: DM76_3930.
